One subsystem of Enterococcus faecalis ATCC 29212 (maitevs/proyecto_redes), a genome-scale metabolic model of Enterococcus faecalis ATCC 29212: 4 reactions and 5 genes.
The model file names no subsystems; reactions are grouped by the subsystem or pathway that their identifiers have in BiGG, VMH, KEGG or MetaCyc, so a group may be only a fragment of its pathway.

- ATP-energy + Pantetheine <-> ADP + Proton + Pantetheine 4-phosphate in the cytosol. ATP:Pantothenate 4-Phosphotransferase, encoded by 1201292.3.2363_7.peg.
- ATP-energy + Proton + Pantetheine 4-phosphate -> Dephospho-CoA + Diphosphate in the cytosol. Phosphopantetheine Adenylyltransferase (Ec 2.7.7.3), encoded by 1201292.3.1279_15.peg or 1201292.3.1280_15.peg.
- D-4-Phosphopantothenate + CTP + L-cysteine -> N-((R)-4-Phosphopantothenoyl)-L-cysteine + CMP + Proton + Diphosphate in the cytosol. (R)-4-Phosphopantothenate:L-Cysteine Ligase Ec:6.3.2.5, encoded by 1201292.3.3422.peg.
- 2-Dehydropantoate <-> 3-methyl-2-oxobutanoate + Formaldehyde in the cytosol. 2 dehydropantoate formaldehyde lyase 3 methyl 2 oxobutanoate forming, encoded by BQ6123_RS03305.

Genes: 1201292.3.2363_7.peg, 1201292.3.1279_15.peg, 1201292.3.1280_15.peg, 1201292.3.3422.peg, BQ6123_RS03305

Subsystem: COA SYNTHESIS